One subsystem of AGORA2 Staphylococcus aureus M0622, a genome-scale metabolic model of Staphylococcus aureus M0622, version 2.01: 124 reactions and 11 genes.

1. 2-methylpropionyl-ACPmalonyl-[acyl-carrier-protein] C-acyltransferase (decarboxylating), EC 2.3.1.41
   2-methylpropionyl-ACP,isobutyryl-ACP + H+ + Malonyl-[acyl-carrier protein] → 4-methyl-3-oxo-pentanoyl-ACP + acyl carrier protein + CO2  (cytosol)
   Genes: U33_RS08410 and U33_RS08415
   MetaNetX MNXR47568

2. 4-methyl-3-oxo-pentanoyl-ACPNADP+ oxidoreductase, EC 1.1.1.100
   4-methyl-3-oxo-pentanoyl-ACP + H+ + NADPH ⇌ 4-methyl-3-hydroxy-pentanoyl-ACP + NADP+  (cytosol)
   Genes: U33_RS09625
   MetaNetX MNXR27684

3. 3-methylbutanoyl-ACPmalonyl-[acyl-carrier-protein] C-acyltransferase (decarboxylating), EC 2.3.1.41
   3-methylbutanoyl-ACP,isovaleryl-ACP + H+ + Malonyl-[acyl-carrier protein] → 5-methyl-3-oxo-hexanoyl-ACP + acyl carrier protein + CO2  (cytosol)
   Genes: U33_RS08410 and U33_RS08415
   MetaNetX MNXR47561

4. 5-methyl-3-oxo-hexanoyl-ACPNADP+ oxidoreductase, EC 1.1.1.100
   5-methyl-3-oxo-hexanoyl-ACP + H+ + NADPH ⇌ 5-methyl-3-hydroxy-hexanoyl-ACP + NADP+  (cytosol)
   Genes: U33_RS09625
   MetaNetX MNXR27659

5. 5-methyl-3-hydroxy-hexanoyl-ACP hydro-lyase, EC 4.2.1.59
   5-methyl-3-hydroxy-hexanoyl-ACP → 5-methyl-trans-hex-2-enoyl-ACP + H2O  (cytosol)
   MetaNetX MNXR27660

6. 5-methyl-trans-hex-2-enoyl-ACPNAD+ oxidoreductase (A-specific), EC 1.3.1.9
   5-methyl-trans-hex-2-enoyl-ACP + H+ + NADH → 5-methyl-hexanoyl-ACP + NAD+  (cytosol)
   Genes: U33_RS08545
   MetaNetX MNXR27713

7. 5-methyl-hexanoyl-ACPmalonyl-[acyl-carrier-protein] C-acyltransferase (decarboxylating), EC 2.3.1.41
   5-methyl-hexanoyl-ACP + H+ + Malonyl-[acyl-carrier protein] → 7-methyl-3-oxo-octanoyl-ACP + acyl carrier protein + CO2  (cytosol)
   Genes: U33_RS08410 and U33_RS08415
   MetaNetX MNXR47562

8. 7-methyl-3-oxo-octanoyl-ACPNADP+ oxidoreductase, EC 1.1.1.100
   7-methyl-3-oxo-octanoyl-ACP + H+ + NADPH ⇌ 7-methyl-3-hydroxy-octanoyl-ACP + NADP+  (cytosol)
   Genes: U33_RS09625
   MetaNetX MNXR27663

9. 7-methyl-3-hydroxy-octanoyl-ACP hydro-lyase, EC 4.2.1.59
   7-methyl-3-hydroxy-octanoyl-ACP → 7-methyl-trans-oct-2-enoyl-ACP + H2O  (cytosol)
   MetaNetX MNXR27664

10. 7-methyl-trans-oct-2-enoyl-ACPNAD+ oxidoreductase (A-specific), EC 1.3.1.9
   7-methyl-trans-oct-2-enoyl-ACP + H+ + NADH → 7-methyl-octanoyl-ACP + NAD+  (cytosol)
   Genes: U33_RS08545
   MetaNetX MNXR27714

11. 7-methyl-octanoyl-ACPmalonyl-[acyl-carrier-protein] C-acyltransferase (decarboxylating), EC 2.3.1.41
   7-methyl-octanoyl-ACP + H+ + Malonyl-[acyl-carrier protein] → 9-methyl-3-oxo-decanoyl-ACP + acyl carrier protein + CO2  (cytosol)
   Genes: U33_RS08415 and U33_RS08410
   MetaNetX MNXR47563

12. 9-methyl-3-oxo-decanoyl-ACPNADP+ oxidoreductase, EC 1.1.1.100
   9-methyl-3-oxo-decanoyl-ACP + H+ + NADPH ⇌ 9-methyl-3-hydroxy-decanoyl-ACP + NADP+  (cytosol)
   Genes: U33_RS09625
   MetaNetX MNXR27667

13. 9-methyl-3-hydroxy-decanoyl-ACP hydro-lyase, EC 4.2.1.59
   9-methyl-3-hydroxy-decanoyl-ACP → 9-methyl-trans-dec-2-enoyl-ACP + H2O  (cytosol)
   MetaNetX MNXR27668

14. 9-methyl-trans-dec-2-enoyl-ACPNAD+ oxidoreductase (A-specific), EC 1.3.1.9
   9-methyl-trans-dec-2-enoyl-ACP + H+ + NADH → 9-methyl-decanoyl-ACP + NAD+  (cytosol)
   Genes: U33_RS08545
   MetaNetX MNXR27715

15. 9-methyl-decanoyl-ACPmalonyl-[acyl-carrier-protein] C-acyltransferase (decarboxylating), EC 2.3.1.41
   9-methyl-decanoyl-ACP + H+ + Malonyl-[acyl-carrier protein] → 11-methyl-3-oxo-dodecanoyl-ACP + acyl carrier protein + CO2  (cytosol)
   Genes: U33_RS08415 and U33_RS08410
   MetaNetX MNXR47564

16. 11-methyl-3-oxo-dodecanoyl-ACPNADP+ oxidoreductase, EC 1.1.1.100
   11-methyl-3-oxo-dodecanoyl-ACP + H+ + NADPH ⇌ 11-methyl-3-hydroxy-dodecanoyl-ACP + NADP+  (cytosol)
   Genes: U33_RS09625
   MetaNetX MNXR27671

17. 11-methyl-3-hydroxy-dodecanoyl-ACP hydro-lyase, EC 4.2.1.59
   11-methyl-3-hydroxy-dodecanoyl-ACP → 11-methyl-trans-dodec-2-enoyl-ACP + H2O  (cytosol)
   MetaNetX MNXR27672

18. 11-methyl-trans-dodec-2-enoyl-ACPNAD+ oxidoreductase (A-specific), EC 1.3.1.9
   11-methyl-trans-dodec-2-enoyl-ACP + H+ + NADH → 11-methyl-dodecanoyl-ACP + NAD+  (cytosol)
   Genes: U33_RS08545
   MetaNetX MNXR27716

19. 11-methyl-dodecanoyl-ACPmalonyl-[acyl-carrier-protein] C-acyltransferase (decarboxylating), EC 2.3.1.41
   11-methyl-dodecanoyl-ACP + H+ + Malonyl-[acyl-carrier protein] → 13-methyl-3-oxo-tetra-decanoyl-ACP + acyl carrier protein + CO2  (cytosol)
   Genes: U33_RS08415 and U33_RS08410
   MetaNetX MNXR47565

20. 13-methyl-3-oxo-tetra-decanoyl-ACPNADP+ oxidoreductase, EC 1.1.1.100
   13-methyl-3-oxo-tetra-decanoyl-ACP + H+ + NADPH ⇌ 13-methyl-3-hydroxy-tetra-decanoyl-ACP + NADP+  (cytosol)
   Genes: U33_RS09625
   MetaNetX MNXR27675

21. 13-methyl-3-hydroxy-tetra-decanoyl-ACP hydro-lyase, EC 4.2.1.59
   13-methyl-3-hydroxy-tetra-decanoyl-ACP → 13-methyl-trans-tetra-dec-2-enoyl-ACP + H2O  (cytosol)
   MetaNetX MNXR27676

22. 13-methyl-trans-tetra-dec-2-enoyl-ACPNAD+ oxidoreductase (A-specific), EC 1.3.1.9
   13-methyl-trans-tetra-dec-2-enoyl-ACP + H+ + NADH → 13-methyl-tetra-decanoyl-ACP + NAD+  (cytosol)
   Genes: U33_RS08545
   MetaNetX MNXR27717

23. 13-methyl-tetra-decanoyl-ACPmalonyl-[acyl-carrier-protein] C-acyltransferase (decarboxylating), EC 2.3.1.41
   13-methyl-tetra-decanoyl-ACP + H+ + Malonyl-[acyl-carrier protein] → 15-methyl-3-oxo-hexa-decanoyl-ACP + acyl carrier protein + CO2  (cytosol)
   Genes: U33_RS08410 and U33_RS08415
   MetaNetX MNXR47566

24. 15-methyl-3-oxo-hexa-decanoyl-ACPNADP+ oxidoreductase, EC 1.1.1.100
   15-methyl-3-oxo-hexa-decanoyl-ACP + H+ + NADPH ⇌ 15-methyl-3-hydroxy-hexa-decanoyl-ACP + NADP+  (cytosol)
   Genes: U33_RS09625
   MetaNetX MNXR27679

25. 15-methyl-3-hydroxy-hexa-decanoyl-ACP hydro-lyase, EC 4.2.1.59
   15-methyl-3-hydroxy-hexa-decanoyl-ACP → 15-methyl-trans-hexa-dec-2-enoyl-ACP + H2O  (cytosol)
   MetaNetX MNXR27680

26. 15-methyl-trans-hexa-dec-2-enoyl-ACPNAD+ oxidoreductase (A-specific), EC 1.3.1.9
   15-methyl-trans-hexa-dec-2-enoyl-ACP + H+ + NADH → 15-methyl-hexa-decanoyl-ACP + NAD+  (cytosol)
   Genes: U33_RS08545
   MetaNetX MNXR27718

27. 4-methyl-3-oxo-hexanoyl-ACPmalonyl-[acyl-carrier-protein] C-acyltransferase (decarboxylating), EC 2.3.1.41
   2-methylbutanoyl-ACP,2-methylbutyryl-ACP + H+ + Malonyl-[acyl-carrier protein] → 4-methyl-3-oxo-hexanoyl-ACP + acyl carrier protein + CO2  (cytosol)
   Genes: U33_RS08415 and U33_RS08410
   MetaNetX MNXR47554

28. 4-methyl-3-oxo-hexanoyl-ACPNADP+ oxidoreductase, EC 1.1.1.100
   4-methyl-3-oxo-hexanoyl-ACP + H+ + NADPH ⇌ 4-methyl-3-hydroxy-hexanoyl-ACP + NADP+  (cytosol)
   Genes: U33_RS09625
   MetaNetX MNXR27634

29. 4-methyl-3-hydroxy-hexanoyl-ACP hydro-lyase, EC 4.2.1.59
   4-methyl-3-hydroxy-hexanoyl-ACP → 4-methyl-trans-hex-2-enoyl-ACP + H2O  (cytosol)
   MetaNetX MNXR27635

30. 4-methyl-trans-hex-2-enoyl-ACPNAD+ oxidoreductase (A-specific), EC 1.3.1.9
   4-methyl-trans-hex-2-enoyl-ACP + H+ + NADH → 4-methyl-hexanoyl-ACP + NAD+  (cytosol)
   Genes: U33_RS08545
   MetaNetX MNXR27707

31. 4-methyl-hexanoyl-ACPmalonyl-[acyl-carrier-protein] C-acyltransferase (decarboxylating), EC 2.3.1.41
   4-methyl-hexanoyl-ACP + H+ + Malonyl-[acyl-carrier protein] → 6-methyl-3-oxo-octanoyl-ACP + acyl carrier protein + CO2  (cytosol)
   Genes: U33_RS08410 and U33_RS08415
   MetaNetX MNXR47555

32. 6-methyl-3-oxo-octanoyl-ACPNADP+ oxidoreductase, EC 1.1.1.100
   6-methyl-3-oxo-octanoyl-ACP + H+ + NADPH ⇌ 6-methyl-3-hydroxy-octanoyl-ACP + NADP+  (cytosol)
   Genes: U33_RS09625
   MetaNetX MNXR27638

33. 6-methyl-3-hydroxy-octanoyl-ACP hydro-lyase, EC 4.2.1.59
   6-methyl-3-hydroxy-octanoyl-ACP → 6-methyl-trans-oct-2-enoyl-ACP + H2O  (cytosol)
   MetaNetX MNXR27639

34. 6-methyl-trans-oct-2-enoyl-ACPNAD+ oxidoreductase (A-specific), EC 1.3.1.9
   6-methyl-trans-oct-2-enoyl-ACP + H+ + NADH → 6-methyl-octanoyl-ACP + NAD+  (cytosol)
   Genes: U33_RS08545
   MetaNetX MNXR27708

35. 6-methyl-octanoyl-ACPmalonyl-[acyl-carrier-protein] C-acyltransferase (decarboxylating), EC 2.3.1.41
   6-methyl-octanoyl-ACP + H+ + Malonyl-[acyl-carrier protein] → 8-methyl-3-oxo-decanoyl-ACP + acyl carrier protein + CO2  (cytosol)
   Genes: U33_RS08410 and U33_RS08415
   MetaNetX MNXR47556

36. 8-methyl-3-oxo-decanoyl-ACPNADP+ oxidoreductase, EC 1.1.1.100
   8-methyl-3-oxo-decanoyl-ACP + H+ + NADPH ⇌ 8-methyl-3-hydroxy-decanoyl-ACP + NADP+  (cytosol)
   Genes: U33_RS09625
   MetaNetX MNXR27642

37. 8-methyl-3-hydroxy-decanoyl-ACP hydro-lyase, EC 4.2.1.59
   8-methyl-3-hydroxy-decanoyl-ACP → 8-methyl-trans-dec-2-enoyl-ACP + H2O  (cytosol)
   MetaNetX MNXR27643

38. 8-methyl-trans-dec-2-enoyl-ACPNAD+ oxidoreductase (A-specific), EC 1.3.1.9
   8-methyl-trans-dec-2-enoyl-ACP + H+ + NADH → 8-methyl-decanoyl-ACP + NAD+  (cytosol)
   Genes: U33_RS08545
   MetaNetX MNXR27709

39. 8-methyl-decanoyl-ACPmalonyl-[acyl-carrier-protein] C-acyltransferase (decarboxylating), EC 2.3.1.41
   8-methyl-decanoyl-ACP + H+ + Malonyl-[acyl-carrier protein] → 10-methyl-3-oxo-dodecanoyl-ACP + acyl carrier protein + CO2  (cytosol)
   Genes: U33_RS08410 and U33_RS08415
   MetaNetX MNXR47557

40. 10-methyl-3-oxo-dodecanoyl-ACPNADP+ oxidoreductase, EC 1.1.1.100
   10-methyl-3-oxo-dodecanoyl-ACP + H+ + NADPH ⇌ 10-methyl-3-hydroxy-dodecanoyl-ACP + NADP+  (cytosol)
   Genes: U33_RS09625
   MetaNetX MNXR27646

41. 10-methyl-3-hydroxy-dodecanoyl-ACP hydro-lyase, EC 4.2.1.59
   10-methyl-3-hydroxy-dodecanoyl-ACP → 10-methyl-trans-dodec-2-enoyl-ACP + H2O  (cytosol)
   MetaNetX MNXR27647

42. 10-methyl-trans-dodec-2-enoyl-ACPNAD+ oxidoreductase (A-specific), EC 1.3.1.9
   10-methyl-trans-dodec-2-enoyl-ACP + H+ + NADH → 10-methyl-dodecanoyl-ACP + NAD+  (cytosol)
   Genes: U33_RS08545
   MetaNetX MNXR27710

43. 10-methyl-dodecanoyl-ACPmalonyl-[acyl-carrier-protein] C-acyltransferase (decarboxylating), EC 2.3.1.41
   10-methyl-dodecanoyl-ACP + H+ + Malonyl-[acyl-carrier protein] → 12-methyl-3-oxo-tetra-decanoyl-ACP + acyl carrier protein + CO2  (cytosol)
   Genes: U33_RS08415 and U33_RS08410
   MetaNetX MNXR47558

44. 12-methyl-3-oxo-tetra-decanoyl-ACPNADP+ oxidoreductase, EC 1.1.1.100
   12-methyl-3-oxo-tetra-decanoyl-ACP + H+ + NADPH ⇌ 12-methyl-3-hydroxy-tetra-decanoyl-ACP + NADP+  (cytosol)
   Genes: U33_RS09625
   MetaNetX MNXR27650

45. 12-methyl-3-hydroxy-tetra-decanoyl-ACP hydro-lyase, EC 4.2.1.59
   12-methyl-3-hydroxy-tetra-decanoyl-ACP → 12-methyl-trans-tetra-dec-2-enoyl-ACP + H2O  (cytosol)
   MetaNetX MNXR27651

46. 12-methyl-trans-tetra-dec-2-enoyl-ACPNAD+ oxidoreductase (A-specific), EC 1.3.1.9
   12-methyl-trans-tetra-dec-2-enoyl-ACP + H+ + NADH → 12-methyl-tetra-decanoyl-ACP + NAD+  (cytosol)
   Genes: U33_RS08545
   MetaNetX MNXR27711

47. 12-methyl-tetra-decanoyl-ACPmalonyl-[acyl-carrier-protein] C-acyltransferase (decarboxylating), EC 2.3.1.41
   12-methyl-tetra-decanoyl-ACP + H+ + Malonyl-[acyl-carrier protein] → 14-methyl-3-oxo-hexa-decanoyl-ACP + acyl carrier protein + CO2  (cytosol)
   Genes: U33_RS08415 and U33_RS08410
   MetaNetX MNXR47559

48. 14-methyl-3-oxo-hexa-decanoyl-ACPNADP+ oxidoreductase, EC 1.1.1.100
   14-methyl-3-oxo-hexa-decanoyl-ACP + H+ + NADPH ⇌ 14-methyl-3-hydroxy-hexa-decanoyl-ACP + NADP+  (cytosol)
   Genes: U33_RS09625
   MetaNetX MNXR27654

49. 14-methyl-3-hydroxy-hexa-decanoyl-ACP hydro-lyase, EC 4.2.1.59
   14-methyl-3-hydroxy-hexa-decanoyl-ACP → 14-methyl-trans-hexa-dec-2-enoyl-ACP + H2O  (cytosol)
   MetaNetX MNXR27655

50. 14-methyl-trans-hexa-dec-2-enoyl-ACPNAD+ oxidoreductase (A-specific), EC 1.3.1.9
   14-methyl-trans-hexa-dec-2-enoyl-ACP + H+ + NADH → 14-methyl-hexa-decanoyl-ACP + NAD+  (cytosol)
   Genes: U33_RS08545
   MetaNetX MNXR27712

51. acyl-CoA dehydrogenase (octanoyl-CoA), reversed, EC 1.3.8.7, 1.3.8.8
   H+ + NADH + trans-Oct-2-enoyl-CoA → NAD+ + Octanoyl-CoA (n-C8:0CoA)  (cytosol)
   Genes: U33_RS15160 or U33_RS0102820
   MetaNetX MNXR415

52. acyl-CoA dehydrogenase (decanoyl-CoA), reversed, EC 1.3.8.7, 1.3.8.8
   trans-Dec-2-enoyl-CoA + H+ + NADH → Decanoyl-CoA (n-C10:0CoA) + NAD+  (cytosol)
   Genes: U33_RS15160 or U33_RS0102820
   MetaNetX MNXR417

53. acyl-CoA dehydrogenase (dodecanoyl-CoA), reversed, EC 1.3.8.7, 1.3.8.8
   trans-Dodec-2-enoyl-CoA + H+ + NADH → Dodecanoyl-CoA (n-C12:0CoA) + NAD+  (cytosol)
   Genes: U33_RS0102820 or U33_RS15160
   MetaNetX MNXR419

54. acyl-CoA dehydrogenase (tetradecanoyl-CoA), reversed, EC 1.3.8.7, 1.3.8.8
   H+ + NADH + trans-Tetradec-2-enoyl-CoA → NAD+ + Tetradecanoyl-CoA (n-C14:0CoA)  (cytosol)
   Genes: U33_RS15160 or U33_RS0102820
   MetaNetX MNXR421

55. acyl-CoA dehydrogenase (hexadecanoyl-CoA), irreversible, EC 1.3.8.7, 1.3.8.8
   H+ + trans-Hexadec-2-enoyl-CoA + NADH → NAD+ + Palmitoyl-CoA (n-C16:0CoA)  (cytosol)
   Genes: U33_RS0102820 or U33_RS15160
   MetaNetX MNXR423

56. 10-methyl-trans-undec-2-enoyl-ACPNAD+ oxidoreductase (A-specific), EC 1.3.1.9
   10-methyl-trans-undec-2-enoyl-ACP + H+ + NADH → 10-methyl-undecanoyl-ACP + NAD+  (cytosol)
   Genes: U33_RS08545
   MetaNetX MNXR27722

57. 10-methyl-undecanoyl-ACPmalonyl-[acyl-carrier-protein] C-acyltransferase (decarboxylating), EC 2.3.1.41
   10-methyl-undecanoyl-ACP + H+ + Malonyl-[acyl-carrier protein] → 12-methyl-3-oxo-tridecanoyl-ACP + acyl carrier protein + CO2  (cytosol)
   Genes: U33_RS08415 and U33_RS08410
   MetaNetX MNXR47572

58. 12-methyl-3-oxo-tridecanoyl-ACPNADP+ oxidoreductase, EC 1.1.1.100
   12-methyl-3-oxo-tridecanoyl-ACP + H+ + NADPH ⇌ 12-methyl-3-hydroxy-tridecanoyl-ACP + NADP+  (cytosol)
   Genes: U33_RS09625
   MetaNetX MNXR27700

59. 12-methyl-trans-tridec-2-enoyl-ACPNAD+ oxidoreductase (A-specific), EC 1.3.1.9
   12-methyl-trans-tridec-2-enoyl-ACP + H+ + NADH → 12-methyl-tridecanoyl-ACP + NAD+  (cytosol)
   Genes: U33_RS08545
   MetaNetX MNXR27723

60. 12-methyl-tridecanoyl-ACPmalonyl-[acyl-carrier-protein] C-acyltransferase (decarboxylating), EC 2.3.1.41
   12-methyl-tridecanoyl-ACP + H+ + Malonyl-[acyl-carrier protein] → 14-methyl-3-oxo-pentadecanoyl-ACP + acyl carrier protein + CO2  (cytosol)
   Genes: U33_RS08410 and U33_RS08415
   MetaNetX MNXR47573

61. 14-methyl-3-oxo-pentadecanoyl-ACPNADP+ oxidoreductase, EC 1.1.1.100
   14-methyl-3-oxo-pentadecanoyl-ACP + H+ + NADPH ⇌ 14-methyl-3-hydroxy-pentadecanoyl-ACP + NADP+  (cytosol)
   Genes: U33_RS09625
   MetaNetX MNXR27704

62. 14-methyl-trans-pentadec-2-enoyl-ACPNAD+ oxidoreductase (A-specific), EC 1.3.1.9
   14-methyl-trans-pentadec-2-enoyl-ACP + H+ + NADH → 14-methyl-pentadecanoyl-ACP + NAD+  (cytosol)
   Genes: U33_RS08545
   MetaNetX MNXR27724

63. 4-methyl-trans-pent-2-enoyl-ACPNAD+ oxidoreductase (A-specific), EC 1.3.1.9
   4-methyl-trans-pent-2-enoyl-ACP + H+ + NADH → 4-methyl-pentanoyl-ACP + NAD+  (cytosol)
   Genes: U33_RS08545
   MetaNetX MNXR27719

64. 4-methyl-pentanoyl-ACPmalonyl-[acyl-carrier-protein] C-acyltransferase (decarboxylating), EC 2.3.1.41
   4-methyl-pentanoyl-ACP + H+ + Malonyl-[acyl-carrier protein] → 6-methyl-3-oxo-heptanoyl-ACP + acyl carrier protein + CO2  (cytosol)
   Genes: U33_RS08410 and U33_RS08415
   MetaNetX MNXR47569

65. 6-methyl-3-oxo-heptanoyl-ACPNADP+ oxidoreductase, EC 1.1.1.100
   6-methyl-3-oxo-heptanoyl-ACP + H+ + NADPH ⇌ 6-methyl-3-hydroxy-heptanoyl-ACP + NADP+  (cytosol)
   Genes: U33_RS09625
   MetaNetX MNXR27688

66. 6-methyl-trans-hept-2-enoyl-ACPNAD+ oxidoreductase (A-specific), EC 1.3.1.9
   6-methyl-trans-hept-2-enoyl-ACP + H+ + NADH → 6-methyl-heptanoyl-ACP + NAD+  (cytosol)
   Genes: U33_RS08545
   MetaNetX MNXR27720

67. 6-methyl-heptanoyl-ACPmalonyl-[acyl-carrier-protein] C-acyltransferase (decarboxylating), EC 2.3.1.41
   6-methyl-heptanoyl-ACP + H+ + Malonyl-[acyl-carrier protein] → 8-methyl-3-oxo-nonanoyl-ACP + acyl carrier protein + CO2  (cytosol)
   Genes: U33_RS08415 and U33_RS08410
   MetaNetX MNXR47570

68. 8-methyl-3-oxo-nonanoyl-ACPNADP+ oxidoreductase, EC 1.1.1.100
   8-methyl-3-oxo-nonanoyl-ACP + H+ + NADPH ⇌ 8-methyl-3-hydroxy-nonanoyl-ACP + NADP+  (cytosol)
   Genes: U33_RS09625
   MetaNetX MNXR27692

69. 8-methyl-trans-non-2-enoyl-ACPNAD+ oxidoreductase (A-specific), EC 1.3.1.9
   8-methyl-trans-non-2-enoyl-ACP + H+ + NADH → 8-methyl-nonanoyl-ACP + NAD+  (cytosol)
   Genes: U33_RS08545
   MetaNetX MNXR27721

70. 8-methyl-nonanoyl-ACPmalonyl-[acyl-carrier-protein] C-acyltransferase (decarboxylating), EC 2.3.1.41
   8-methyl-nonanoyl-ACP + H+ + Malonyl-[acyl-carrier protein] → 10-methyl-3-oxo-undecanoyl-ACP + acyl carrier protein + CO2  (cytosol)
   Genes: U33_RS08410 and U33_RS08415
   MetaNetX MNXR47571

71. 10-methyl-3-oxo-undecanoyl-ACPNADP+ oxidoreductase, EC 1.1.1.100
   10-methyl-3-oxo-undecanoyl-ACP + H+ + NADPH ⇌ 10-methyl-3-hydroxy-undecanoyl-ACP + NADP+  (cytosol)
   Genes: U33_RS09625
   MetaNetX MNXR27696

72. 2-Methylprop-2-enoyl-CoA (2-Methylbut-2-enoyl-CoA), EC 4.2.1.17
   2-methylcrotonoyl-CoA(4-) + H2O ⇌ (2S,3S)-3-hydroxy-2-methylbutanoyl-CoA(4-)  (cytosol)
   Genes: U33_RS04925
   MetaNetX MNXR1873

73. 3-hydroxyacyl-CoA dehydrogenase (2-Methylacetoacetyl-CoA), EC 1.1.1.35
   (2S,3S)-3-hydroxy-2-methylbutanoyl-CoA(4-) + NAD+ ⇌ 2-methylacetoacetyl-CoA(4-) + H+ + NADH  (cytosol)
   Genes: U33_RS04925 and (U33_RS04925 or U33_RS15465)
   MetaNetX MNXR2909

74. Fatty-Acid- Coenzyme A Ligase (Tetradecanoate), EC 6.2.1.3
   ATP + CoA + tetradecanoate (n-C14:0) → AMP + Diphosphate + Tetradecanoyl-CoA (n-C14:0CoA)  (cytosol)
   Genes: U33_RS04935 or U33_RS06555 or U33_RS04665

75. C160 Fatty Acid Activation, EC 6.2.1.3
   ATP + CoA + Hexadecanoate (n-C16:0) → AMP + Palmitoyl-CoA (n-C16:0CoA) + Diphosphate  (cytosol)
   Genes: U33_RS04935 or U33_RS06555 or U33_RS04665

76. Fatty-Acid- Coenzyme A Ligase (Hexadecenoate)
   ATP + CoA + Hexadecenoate (n-C16:1) ⇌ AMP + Hexadecenoyl-CoA (n-C16:1CoA) + Diphosphate  (cytosol)
   Genes: U33_RS04935 or U33_RS06555 or U33_RS04665
   MetaNetX MNXR99156

77. C180 Fatty Acid Activation, EC 6.2.1.3
   ATP + CoA + octadecanoate (n-C18:0) → AMP + Diphosphate + Stearoyl-CoA (n-C18:0CoA)  (cytosol)
   Genes: U33_RS04665 or U33_RS04935 or U33_RS06555

78. C181 Fatty Acid Activation, EC 6.2.1.3
   ATP + CoA + octadecenoate (n-C18:1) → AMP + Octadecenoyl-CoA (n-C18:1CoA) + Diphosphate  (cytosol)
   Genes: U33_RS04665 or U33_RS04935 or U33_RS06555

79. fatty-acid--CoA ligase (ANTEISO15), EC 6.2.1.3
   ATP + CoA + Fatty acid (Anteiso-C15:0) ⇌ fa4coa,Anteiso-C15:0 CoA Anteisopentadecanoyl-CoA + AMP + Diphosphate  (cytosol)
   Genes: U33_RS04665 or U33_RS04935 or U33_RS06555
   MetaNetX MNXR27602

80. fatty-acid--CoA ligase (ANTEISO17), EC 6.2.1.3
   ATP + CoA + Fatty acid (Anteiso-C17:0) ⇌ fa12coa,Anteiso-C17:0 CoA Anteisoheptadecanoyl-CoA + AMP + Diphosphate  (cytosol)
   Genes: U33_RS04935 or U33_RS06555 or U33_RS04665
   MetaNetX MNXR27605

81. fatty-acid--CoA ligase (ISO14), EC 6.2.1.3
   ATP + CoA + Fatty acid (Iso-C14:0) ⇌ AMP + fa1coa,Iso-C14:0 CoA Isotetradecanoyl-CoA + Diphosphate  (cytosol)
   Genes: U33_RS04665 or U33_RS06555 or U33_RS04935
   MetaNetX MNXR27601

82. fatty-acid--CoA ligase (ISO15), EC 6.2.1.3
   ATP + CoA + Fatty acid (Iso-C15:0) ⇌ AMP + fa3coa,Iso-C15:0 CoA Isopentadecanoyl-CoA + Diphosphate  (cytosol)
   Genes: U33_RS04665 or U33_RS04935 or U33_RS06555
   MetaNetX MNXR27603

83. fatty-acid--CoA ligase (ISO16), EC 6.2.1.3
   ATP + CoA + Fatty acid (iso-C16:0) ⇌ AMP + fa6coa,Iso-C16:0 CoA Isohexadecanoyl-CoA + Diphosphate  (cytosol)
   Genes: U33_RS04935 or U33_RS06555 or U33_RS04665
   MetaNetX MNXR27604

84. fatty-acid--CoA ligase (ISO17), EC 6.2.1.3
   ATP + CoA + Fatty acid (Iso-C17:0) ⇌ AMP + fa11coa, Iso-C17:0 CoA Isoheptadecanoyl-CoA + Diphosphate  (cytosol)
   Genes: U33_RS04665 or U33_RS06555 or U33_RS04935
   MetaNetX MNXR27606

85. 3-hydroxyacyl-CoA dehydrogenase (acetoacetyl-CoA), EC 1.1.1.35
   Acetoacetyl-CoA + H+ + NADH ⇌ (S)-3-hydroxybutanoyl-CoA(4-) + NAD+  (cytosol)
   Genes: (U33_RS04925 or U33_RS15465) and U33_RS04925
   MetaNetX MNXR2899

86. 3-hydroxyacyl-CoA dehydrogenase (3-oxohexanoyl-CoA), EC 1.1.1.35
   3-Oxohexanoyl-CoA + H+ + NADH ⇌ (S)-3-Hydroxyhexanoyl-CoA + NAD+  (cytosol)
   Genes: U33_RS04925 and (U33_RS04925 or U33_RS15465)
   MetaNetX MNXR2901

87. 3-hydroxyacyl-CoA dehydrogenase (3-oxooctanoyl-CoA), EC 1.1.1.35
   3-Oxooctanoyl-CoA + H+ + NADH ⇌ (S)-3-Hydroxyoctanoyl-CoA + NAD+  (cytosol)
   Genes: (U33_RS15465 or U33_RS04925) and U33_RS04925
   MetaNetX MNXR2902

88. 3-hydroxyacyl-CoA dehydrogenase (3-oxodecanoyl-CoA), EC 1.1.1.35
   3-Oxodecanoyl-CoA + H+ + NADH ⇌ (S)-3-Hydroxydecanoyl-CoA + NAD+  (cytosol)
   Genes: U33_RS04925 and (U33_RS04925 or U33_RS15465)
   MetaNetX MNXR2903

89. 3-hydroxyacyl-CoA dehydrogenase (3-oxododecanoyl-CoA), EC 1.1.1.35
   3-Oxododecanoyl-CoA + H+ + NADH ⇌ (S)-3-Hydroxydodecanoyl-CoA + NAD+  (cytosol)
   Genes: U33_RS04925 and (U33_RS15465 or U33_RS04925)
   MetaNetX MNXR2904

90. 3-hydroxyacyl-CoA dehydrogenase (3-oxotetradecanoyl-CoA), EC 1.1.1.35
   3-Oxotetradecanoyl-CoA + H+ + NADH ⇌ (S)-3-Hydroxytetradecanoyl-CoA + NAD+  (cytosol)
   Genes: U33_RS04925 and (U33_RS15465 or U33_RS04925)
   MetaNetX MNXR2905

91. 3-hydroxyacyl-CoA dehydrogenase (3-oxohexadecanoyl-CoA), EC 1.1.1.35
   3-oxopalmitoyl-CoA(4-) + H+ + NADH ⇌ (S)-3-Hydroxyhexadecanoyl-CoA + NAD+  (cytosol)
   Genes: U33_RS04925 and (U33_RS04925 or U33_RS15465)
   MetaNetX MNXR2906

92. 3-hydroxyadipyl-CoA dehydrogenase (NADH), EC 1.1.1.35
   (3S)-3-Hydroxyadipyl-CoA + NAD+ → H+ + NADH + 3-Oxoadipyl-CoA  (cytosol)
   Genes: U33_RS04925 and (U33_RS15465 or U33_RS04925)
   MetaNetX MNXR60328

93. beta-ketoacyl-ACP synthase, EC 2.3.1.41
   Acetyl-ACP + H+ + Malonyl-[acyl-carrier protein] → acyl carrier protein + Acetoacetyl-ACP + CO2  (cytosol)
   Genes: U33_RS08410 and U33_RS08415
   MetaNetX MNXR83172

94. 3-oxoacyl-[acyl-carrier-protein] reductase (n-C4:0), EC 1.1.1.100
   Acetoacetyl-ACP + H+ + NADPH ⇌ (3R)-3-Hydroxyacyl-[acyl-carrier protein] + NADP+  (cytosol)
   Genes: U33_RS09625
   MetaNetX MNXR74285

95. 3-hydroxyacyl-[acyl-carrier-protein] dehydratase (n-C4:0), EC 4.2.1.59
   (3R)-3-Hydroxyacyl-[acyl-carrier protein] → But-2-enoyl-[acyl-carrier protein] + H2O  (cytosol)
   MetaNetX MNXR71008

96. enoyl-[acyl-carrier-protein] reductase (NADH) (n-C4:0), EC 1.3.1.9
   But-2-enoyl-[acyl-carrier protein] + H+ + NADH → Butyryl-ACP (n-C4:0ACP) + NAD+  (cytosol)
   Genes: U33_RS08545

97. 3-oxoacyl-[acyl-carrier-protein] synthase (n-C6:0), EC 2.3.1.41
   Butyryl-ACP (n-C4:0ACP) + H+ + Malonyl-[acyl-carrier protein] → 3-Oxohexanoyl-[acyl-carrier protein] + acyl carrier protein + CO2  (cytosol)
   Genes: U33_RS08415 and U33_RS08410
   MetaNetX MNXR81385

98. 3-oxoacyl-[acyl-carrier-protein] reductase (n-C6:0), EC 1.1.1.100
   3-Oxohexanoyl-[acyl-carrier protein] + H+ + NADPH ⇌ (R)-3-Hydroxyhexanoyl-[acyl-carrier protein] + NADP+  (cytosol)
   Genes: U33_RS09625
   MetaNetX MNXR68190

99. 3-hydroxyacyl-[acyl-carrier-protein] dehydratase (n-C6:0), EC 4.2.1.59
   (R)-3-Hydroxyhexanoyl-[acyl-carrier protein] → H2O + trans-Hex-2-enoyl-[acyl-carrier protein]  (cytosol)
   MetaNetX MNXR68177

100. enoyl-[acyl-carrier-protein] reductase (NADH) (n-C6:0), EC 1.3.1.9
   H+ + NADH + trans-Hex-2-enoyl-[acyl-carrier protein] → Hexanoyl-ACP (n-C6:0ACP) + NAD+  (cytosol)
   Genes: U33_RS08545
   MetaNetX MNXR68780

101. 3-oxoacyl-[acyl-carrier-protein] synthase (n-C8:0), EC 2.3.1.41
   H+ + Hexanoyl-ACP (n-C6:0ACP) + Malonyl-[acyl-carrier protein] → 3-Oxooctanoyl-[acyl-carrier protein] + acyl carrier protein + CO2  (cytosol)
   Genes: U33_RS08415 and U33_RS08410
   MetaNetX MNXR81386

102. 3-oxoacyl-[acyl-carrier-protein] reductase (n-C8:0), EC 1.1.1.100
   3-Oxooctanoyl-[acyl-carrier protein] + H+ + NADPH ⇌ (R)-3-Hydroxyoctanoyl-[acyl-carrier protein] + NADP+  (cytosol)
   Genes: U33_RS09625
   MetaNetX MNXR68191

103. 3-hydroxyacyl-[acyl-carrier-protein] dehydratase (n-C8:0), EC 4.2.1.59
   (R)-3-Hydroxyoctanoyl-[acyl-carrier protein] → H2O + trans-Oct-2-enoyl-[acyl-carrier protein]  (cytosol)
   MetaNetX MNXR68178

104. enoyl-[acyl-carrier-protein] reductase (NADH) (n-C8:0), EC 1.3.1.9
   H+ + NADH + trans-Oct-2-enoyl-[acyl-carrier protein] → NAD+ + Octanoyl-ACP (n-C8:0ACP)  (cytosol)
   Genes: U33_RS08545
   MetaNetX MNXR68782

105. 3-oxoacyl-[acyl-carrier-protein] synthase (n-C10:0), EC 2.3.1.41
   H+ + Malonyl-[acyl-carrier protein] + Octanoyl-ACP (n-C8:0ACP) → 3-Oxodecanoyl-[acyl-carrier protein] + acyl carrier protein + CO2  (cytosol)
   Genes: U33_RS08415 and U33_RS08410
   MetaNetX MNXR81380

106. 3-oxoacyl-[acyl-carrier-protein] reductase (n-C10:0), EC 1.1.1.100
   3-Oxodecanoyl-[acyl-carrier protein] + H+ + NADPH ⇌ (R)-3-Hydroxydecanoyl-[acyl-carrier protein] + NADP+  (cytosol)
   Genes: U33_RS09625
   MetaNetX MNXR68183

107. 3-hydroxyacyl-[acyl-carrier-protein] dehydratase (n-C10:0), EC 4.2.1.59
   (R)-3-Hydroxydecanoyl-[acyl-carrier protein] → H2O + trans-Dec-2-enoyl-[acyl-carrier protein]  (cytosol)
   MetaNetX MNXR68167

108. enoyl-[acyl-carrier-protein] reductase (NADH) (n-C10:0), EC 1.3.1.9
   H+ + NADH + trans-Dec-2-enoyl-[acyl-carrier protein] → Decanoyl-ACP (n-C10:0ACP) + NAD+  (cytosol)
   Genes: U33_RS08545
   MetaNetX MNXR68768

109. 3-oxoacyl-[acyl-carrier-protein] synthase (n-C12:0), EC 2.3.1.41
   Decanoyl-ACP (n-C10:0ACP) + H+ + Malonyl-[acyl-carrier protein] → 3-Oxododecanoyl-[acyl-carrier protein] + acyl carrier protein + CO2  (cytosol)
   Genes: U33_RS08415 and U33_RS08410
   MetaNetX MNXR81381

110. 3-oxoacyl-[acyl-carrier-protein] reductase (n-C12:0), EC 1.1.1.100
   3-Oxododecanoyl-[acyl-carrier protein] + H+ + NADPH ⇌ (R)-3-Hydroxydodecanoyl-[acyl-carrier protein] + NADP+  (cytosol)
   Genes: U33_RS09625
   MetaNetX MNXR68184

111. 3-hydroxyacyl-[acyl-carrier-protein] dehydratase (n-C12:0), EC 4.2.1.59
   (R)-3-Hydroxydodecanoyl-[acyl-carrier protein] → H2O + trans-Dodec-2-enoyl-[acyl-carrier protein]  (cytosol)
   MetaNetX MNXR68168

112. enoyl-[acyl-carrier-protein] reductase (NADH) (n-C12:0), EC 1.3.1.9
   H+ + NADH + trans-Dodec-2-enoyl-[acyl-carrier protein] → Dodecanoyl-ACP (n-C12:0ACP) + NAD+  (cytosol)
   Genes: U33_RS08545
   MetaNetX MNXR68770

113. 3-oxoacyl-[acyl-carrier-protein] synthase (n-C14:0), EC 2.3.1.41
   Dodecanoyl-ACP (n-C12:0ACP) + H+ + Malonyl-[acyl-carrier protein] → 3-Oxotetradecanoyl-[acyl-carrier protein] + acyl carrier protein + CO2  (cytosol)
   Genes: U33_RS08415 and U33_RS08410
   MetaNetX MNXR81382

114. 3-oxoacyl-[acyl-carrier-protein] reductase (n-C14:0), EC 1.1.1.100
   3-Oxotetradecanoyl-[acyl-carrier protein] + H+ + NADPH ⇌ (R)-3-Hydroxytetradecanoyl-[acyl-carrier protein] + NADP+  (cytosol)
   Genes: U33_RS09625
   MetaNetX MNXR68185

115. 3-hydroxyacyl-[acyl-carrier-protein] dehydratase (n-C14:0), EC 4.2.1.59
   (R)-3-Hydroxytetradecanoyl-[acyl-carrier protein] → H2O + trans-Tetradec-2-enoyl-[acyl-carrier protein]  (cytosol)
   MetaNetX MNXR68170

116. enoyl-[acyl-carrier-protein] reductase (NADH) (n-C14:0), EC 1.3.1.9
   H+ + NADH + trans-Tetradec-2-enoyl-[acyl-carrier protein] → Myristoyl-ACP (n-C14:0ACP) + NAD+  (cytosol)
   Genes: U33_RS08545
   MetaNetX MNXR68773

117. 3-oxoacyl-[acyl-carrier-protein] synthase (n-C16:0), EC 2.3.1.41
   H+ + Malonyl-[acyl-carrier protein] + Myristoyl-ACP (n-C14:0ACP) → 3-Oxohexadecanoyl-[acyl-carrier protein] + acyl carrier protein + CO2  (cytosol)
   Genes: U33_RS08415 and U33_RS08410
   MetaNetX MNXR81383

118. 3-oxoacyl-[acyl-carrier-protein] reductase (n-C16:0), EC 1.1.1.100
   3-Oxohexadecanoyl-[acyl-carrier protein] + H+ + NADPH ⇌ R-3-hydroxypalmitoyl-[acyl-carrier protein] + NADP+  (cytosol)
   Genes: U33_RS09625
   MetaNetX MNXR68186

119. 3-hydroxyacyl-[acyl-carrier-protein] dehydratase (n-C16:0), EC 4.2.1.59
   R-3-hydroxypalmitoyl-[acyl-carrier protein] → H2O + trans-Hexadec-2-enoyl-[acyl-carrier protein]  (cytosol)
   MetaNetX MNXR68172

120. enoyl-[acyl-carrier-protein] reductase (NADH) (n-C16:0), EC 1.3.1.9
   H+ + NADH + trans-Hexadec-2-enoyl-[acyl-carrier protein] → NAD+ + Palmitoyl-ACP (n-C16:0ACP)  (cytosol)
   Genes: U33_RS08545
   MetaNetX MNXR74372

121. 3-oxoacyl-[acyl-carrier-protein] synthase (n-C18:0), EC 2.3.1.41
   H+ + Malonyl-[acyl-carrier protein] + Palmitoyl-ACP (n-C16:0ACP) → 3-Oxooctadecanoyl-[acyl-carrier protein] + acyl carrier protein + CO2  (cytosol)
   Genes: U33_RS08415 and U33_RS08410
   MetaNetX MNXR79893

122. 3-oxoacyl-[acyl-carrier-protein] reductase (n-C18:0), EC 1.1.1.100
   3-Oxooctadecanoyl-[acyl-carrier protein] + H+ + NADPH ⇌ (R)-3-Hydroxyoctadecanoyl-[acyl-carrier protein] + NADP+  (cytosol)
   Genes: U33_RS09625
   MetaNetX MNXR27735

123. 3-hydroxyacyl-[acyl-carrier-protein] dehydratase (n-C18:0), EC 4.2.1.59
   (R)-3-Hydroxyoctadecanoyl-[acyl-carrier protein] → H2O + trans-octadec-2-enoyl-[acyl-carrier protein]  (cytosol)
   MetaNetX MNXR27736

124. enoyl-[acyl-carrier-protein] reductase (NADH) (n-C18:0), EC 1.3.1.9
   H+ + NADH + trans-octadec-2-enoyl-[acyl-carrier protein] → NAD+ + Octadecanoyl-ACP (n-C18:0ACP)  (cytosol)
   Genes: U33_RS08545
   MetaNetX MNXR27738

Genes: U33_RS09625, U33_RS08415, U33_RS08410, U33_RS15160, U33_RS0102820, U33_RS08545, U33_RS04925, U33_RS04935, U33_RS06555, U33_RS04665, U33_RS15465

Subsystem: Fatty acid synthesis